GCA_000026225.1 (dienerlab/2026_strain_course): shikimate degradation I
Organism: an organism or community that the file does not name
3 reactions and 1 gene.

reaction | equation | compartment | EC | gene rule | PMID
rxn01364_c0: Quinate:pyrroloquinoline-quinone 3-oxidoreductase | Quinate + Pyrroloquinoline-quinone => 5-Dehydroquinate + PQQH2 | cytosol | 1.1.5.8 | CU928158_2_139 | -
rxn01742_c0: Shikimate:pyrroloquinoline-quinone 3-oxidoreductase | Pyrroloquinoline-quinone + Shikimate => PQQH2 + 3-Dehydroshikimate | cytosol | 1.1.5.8 | CU928158_2_139 | -
rxn16165_c0: quinate:quinone 3-oxidoreductase | Quinate + C15602 => 5-Dehydroquinate + Reduced quinone | cytosol | 1.1.5.8 | CU928158_2_139 | -